One subsystem of Generated by homology with MetaCyc database (JunGeng/Microbiota-D3), a genome-scale metabolic model of an organism or community that the file does not name: 5 reactions and 7 genes.

- C-terminal-gamma-(5-phospho-L-glutamyl )-L-glutamate group + NADPH + H+ -> C-terminal-gamma-(L-glutamyl 5-semialdehyde)-L-glutamyl group + NADP+ + phosphate in the system. [LysW]-L-glutamate 5-phosphate reductase (EC 1.2.1.38), encoded by WP_015516289.1.
- 2 ATP + L-glutamine + hydrogencarbonate + H2O -> 2 ADP + carbamoyl phosphate + L-glutamate + 2 H+ + phosphate in the system. carbamoyl phosphate synthase;carbamoyl-phosphate synthetase;carbamoyl phosphate synthetase;glutamine-dependent carbamoyl-phosphate synthase;carbamoyl-phosphate synthase (glutamine-hydrolysing) (EC 6.3.5.5), encoded by WP_012741633.1 or WP_012741634.1 or WP_015517428.1.
- carbamoyl phosphate + L-ornithine <-> L-citrulline + H+ + phosphate in the system. L-ornithine carbamoyltransferase;ornithine carbamoyltransferase, catabolic (EC 2.1.3.3), encoded by WP_012740986.1.
- ATP + L-aspartate + L-citrulline -> AMP + L-arginino-succinate + diphosphate + H+ in the system. arginosuccinate synthetase;argininosuccinate synthase (EC 6.3.4.5), encoded by WP_012742449.1.
- L-arginino-succinate <-> L-arginine + fumarate in the system. argininosuccinate lyase;argininosuccinase (EC 4.3.2.1), encoded by WP_012742990.1.

Genes: WP_015516289.1, WP_012742449.1, WP_012742990.1, WP_012741633.1, WP_012741634.1, WP_015517428.1, WP_012740986.1

Subsystem: L-arginine biosynthesis IV (archaebacteria)